One subsystem of Vibrio_cholerae_O1_biovar_eltor_str._N16961_SEED_model (yw595/SEED), a genome-scale metabolic model of Vibrio cholerae O1 biovar El Tor str. N16961: 6 reactions and 13 genes.

1. Oxaloacetate carboxy-lyase, EC 4.1.1.3
   Oxaloacetate + H+ => CO2 + Pyruvate  (cytosol)
   Genes: (peg.541 and peg.542) or (peg.543) or (peg.782 and peg.783) or (peg.784)

2. ATP:pyruvate O2-phosphotransferase, EC 2.7.1.40
   ATP + Pyruvate <=> ADP + Phosphoenolpyruvate  (cytosol)
   Genes: (peg.1983) or (peg.3436) or (peg.480)

3. ATP:pyruvate,water phosphotransferase, EC 2.7.9.2
   H2O + ATP + Pyruvate => Phosphate + AMP + Phosphoenolpyruvate + H+  (cytosol)
   Genes: peg.4047

4. (S)-Malate:NADP+ oxidoreductase(oxaloacetate-decarboxylating), EC 1.1.1.39
   NAD + L-Malate => NADH + CO2 + Pyruvate  (cytosol)
   Genes: peg.1174

5. (S)-Malate:NADP+ oxidoreductase(oxaloacetate-decarboxylating), EC 1.1.1.39
   NADP + L-Malate => NADPH + CO2 + Pyruvate  (cytosol)
   Genes: peg.2650

6. ATP:oxaloacetate carboxy-lyase (transphosphorylating), EC 4.1.1.49
   ATP + Oxaloacetate + H+ => ADP + CO2 + Phosphoenolpyruvate  (cytosol)
   Genes: peg.2705

Genes: peg.541, peg.542, peg.543, peg.782, peg.783, peg.784, peg.1174, peg.2650, peg.1983, peg.3436, peg.480, peg.2705, peg.4047

Subsystem: Pyruvate metabolism I: anaplerotic reactions, PEP